iHsaEC21_clean (MSBIDynamics/HMPV-Host-VBOF): Ether lipid metabolism
Organism: an organism or community that the file does not name
6 reactions and 11 genes.
The model file names no subsystems; reactions are grouped by the subsystem or pathway that their identifiers have in BiGG, VMH, KEGG or MetaCyc, so a group may be only a fragment of its pathway.

- a 1-(1-alkenyl)-sn-glycero-3-phosphocholine + H2O <=> a fatty aldehyde + sn-glycero-3-phosphocholine in the CCO-CYTOSOL. 3.3.2.2-RXN, encoded by TMEM86B [HS17432].
- H2O + a 1-O-(alk-1-enyl)-sn-glycero-3-phosphoethanolamine <=> a fatty aldehyde + sn-glycero-3-phosphoethanolamine in the CCO-CYTOSOL. 3.3.2.5-RXN (EC 3.3.2.2), encoded by TMEM86B [HS17432].
- a 1-long-chain acyl-glycerone 3-phosphate + a long-chain fatty alcohol <=> a long-chain fatty acid + a 1-alkyl-glycerone 3-phosphate + H+ in the CCO-CYTOSOL. ALKYLGLYCERONE-PHOSPHATE-SYNTHASE-RXN (EC 2.5.1.26), encoded by AGPS [HS00389].
- a 2-acyl-1-Z-alk-1-enyl-sn-glycerol + CDPcholine <=> a plasmenylcholine + CMP + H+ in the CCO-CYTOSOL. 2.7.8.22-RXN, encoded by CEPT1 [HS05844].
- a 1-alkyl-2-lyso-sn-glycero-3-phosphocholine + Acetyl-CoA <=> a 2-acetyl-1-alkyl-sn-glycero-3-phosphocholine + Coenzyme A in the CCO-CYTOSOL. 2.3.1.67-RXN, encoded by LPCAT1 [HS07906] or LPCAT2 [HS01567].
- a 2-acetyl-1-alkyl-sn-glycero-3-phosphocholine + H2O <=> a 1-alkyl-2-lyso-sn-glycero-3-phosphocholine + Acetate + H+ in the CCO-CYTOSOL. 3.1.1.47-RXN, encoded by ASPG [HS15413] or (PAFAH1B3 [HS01330] and PAFAH1B1 [HS00204] and PAFAH1B2 [HS09693]) or PLA2G7 [HS07320] or PAFAH2 [HS08258].

Genes: TMEM86B, LPCAT1, LPCAT2, AGPS, ASPG, PAFAH1B3, PAFAH1B1, PAFAH1B2, PLA2G7, PAFAH2, CEPT1